Cardiolipin Biosynthesis CL(18:1(11Z)/16:1(9Z)/18:1(9Z)/20:4(5Z,8Z,11Z,14Z)) (SMP0093942, PW094963)

Organism: Rattus norvegicus
Category: Metabolic

Description:
Cardiolipin (CL) is an important component of the inner mitochondrial membrane where it constitutes about 20% of the total lipid composition. It is essential for the optimal function of numerous enzymes that are involved in mitochondrial energy metabolism (Wikipedia). Cardiolipin biosynthesis occurs mainly in the mitochondria, but there also exists an alternative synthesis route for CDP-diacylglycerol that takes place in the endoplasmic reticulum. This second route may supplement this pathway. All membrane-localized enzymes are coloured dark green in the image. First, dihydroxyacetone phosphate (or glycerone phosphate) from glycolysis is used by the cytosolic enzyme glycerol-3-phosphate dehydrogenase [NAD(+)] to synthesize sn-glycerol 3-phosphate. Second, the mitochondrial outer membrane enzyme glycerol-3-phosphate acyltransferase esterifies an acyl-group to the sn-1 position of sn-glycerol 3-phosphate to form 1-acyl-sn-glycerol 3-phosphate (lysophosphatidic acid or LPA). Third, the enzyme 1-acyl-sn-glycerol-3-phosphate acyltransferase converts LPA into phosphatidic acid (PA or 1,2-diacyl-sn-glycerol 3-phosphate) by esterifying an acyl-group to the sn-2 position of the glycerol backbone. PA is then transferred to the inner mitochondrial membrane to continue cardiolipin synthesis. Fourth, magnesium-dependent phosphatidate cytidylyltransferase catalyzes the conversion of PA into CDP-diacylglycerol. Fifth, CDP-diacylglycerol--glycerol-3-phosphate 3-phosphatidyltransferase synthesizes phosphatidylglycerophosphate (PGP). Sixth, phosphatidylglycerophosphatase and protein-tyrosine phosphatase dephosphorylates PGP to form phosphatidylglycerol (PG). Last, cardiolipin synthase catalyzes the synthesis of cardiolipin by transferring a phosphatidyl group from a second CDP-diacylglycerol to PG. It requires a divalent metal cation cofactor.

Reactions and transport:
1. NADH + Dihydroxyacetone phosphate + Hydrogen Ion => NAD + Glycerol 3-phosphate; enzyme: Glycerol-3-phosphate dehydrogenase [NAD(+)], cytoplasmic (Gpd1l)
2. Glycerol 3-phosphate + cis-Vaccenoyl-CoA => Coenzyme A + LPA(18:1(11Z)/0:0); enzyme: Glycerol-3-phosphate acyltransferase 2, mitochondrial (Gpat2)
3. Palmitoleyl-CoA + LPA(18:1(11Z)/0:0) => Coenzyme A + PA(18:1(11Z)/16:1(9Z)); enzyme: 1-acylglycerol-3-phosphate O-acyltransferase 1
4. Transport: PA(18:1(11Z)/16:1(9Z)) [Mitochondrial Outer Membrane] => PA(18:1(11Z)/16:1(9Z)) [Mitochondrial Inner Membrane]
5. Cytidine triphosphate + PA(18:1(11Z)/16:1(9Z)) => CDP-DG(18:1(11Z)/16:1(9Z)) + Pyrophosphate; enzyme: Phosphatidate cytidylyltransferase (Cds2); EC 2.7.7.41
6. CDP-DG(18:1(11Z)/16:1(9Z)) + Glycerol 3-phosphate => Cytidine monophosphate + PGP(18:1(11Z)/16:1(9Z)); enzyme: CDP-diacylglycerol--glycerol-3-phosphate 3-phosphatidyltransferase (Pgs1); EC 2.7.8.5
7. Water + PGP(18:1(11Z)/16:1(9Z)) => PG(18:1(11Z)/16:1(9Z)) + Phosphate; enzyme: Phosphatidylglycerophosphatase and protein-tyrosine phosphatase 1 (Ptpmt1)
8. PG(18:1(11Z)/16:1(9Z)) + CDP-DG(18:1(9Z)/20:4(5Z,8Z,11Z,14Z)) => Cytidine monophosphate + CL(18:1(11Z)/16:1(9Z)/18:1(9Z)/20:4(5Z,8Z,11Z,14Z)); enzyme: Cardiolipin synthase (CMP-forming) (Crls1)

Linked pathways:
Glycolysis via Dihydroxyacetone phosphate

Proteins:
Phosphatidate cytidylyltransferase (Cds2, G3V8W2); Phosphatidylglycerophosphatase and protein-tyrosine phosphatase 1 (Ptpmt1, G3V7B6); CDP-diacylglycerol--glycerol-3-phosphate 3-phosphatidyltransferase (Pgs1, D4A5W8); Cardiolipin synthase (CMP-forming) (Crls1, Q5U2V5); Glycerol-3-phosphate dehydrogenase [NAD(+)] (Gpd1l, D3ZAP9); Glycerol-3-phosphate acyltransferase 2, mitochondrial (Gpat2, D3ZI76); 1-acylglycerol-3-phosphate O-acyltransferase 1

Metabolites:
CDP-DG(18:1(11Z)/16:1(9Z)); CDP-DG(18:1(9Z)/20:4(5Z,8Z,11Z,14Z)); CL(18:1(11Z)/16:1(9Z)/18:1(9Z)/20:4(5Z,8Z,11Z,14Z)); Coenzyme A; Cytidine monophosphate; Cytidine triphosphate; Dihydroxyacetone phosphate; Glycerol 3-phosphate; Hydrogen Ion; LPA(18:1(11Z)/0:0); NAD; NADH; PA(18:1(11Z)/16:1(9Z)); PG(18:1(11Z)/16:1(9Z)); PGP(18:1(11Z)/16:1(9Z)); Palmitoleyl-CoA; Phosphate; Pyrophosphate; Water; cis-Vaccenoyl-CoA